Phosphatidylethanolamine Biosynthesis PE(14:0/16:1(9Z)) (SMP0015060, PW015932)

Organism: Homo sapiens
Category: Metabolite Pathway / Metabolic

Summary:
Phosphatidylethanolamines (PE) are a class of phospholipids that incorporate a phosphoric acid headgroup into a diacylglycerol backbone. They are the second most abundant phospholipid in eukaryotic cell membranes, and contrary to phosphatidylcholine, it is concentrated with phosphatidylserine in the cell membrane's inner leaflet. In Homo sapiens, there exist two phosphatidylethanolamine biosynthesis pathways. In the visualization, all enzymes that are dark green in colour are membrane-localized. The first pathway synthesizes phosphatidylethanolamine from ethanolamine via the Kennedy pathway. First, the cytosol-localized enzyme choline/ethanolamine kinase catalyzes the conversion of choline into phosphocholine. Second, choline-phosphate cytidylyltransferase, localized to the endoplasmic reticulum membrane, catalyzes the conversion of phosphocholine to CDP-choline. Last, choline/ethanolaminephosphotransferase catalyzes phosphatidylcholine biosynthesis from CDP-choline. It requires either magnesium or manganese ions as cofactors. Phosphatidylethanolamine is also synthesized from phosphatidylserine at the mitochondrial inner membrane by phosphatidylserine decarboxylase. Phosphatidylserine, itself, is synthesized using a base-exchange reaction with phosphatidylcholine. This reaction is catalyzed by phosphatidylserine synthase which is located in the endoplasmic reticulum membrane.

Steps:
1. L-Serine + PC(14:0/16:1(9Z)) => PS(14:0/16:1(9Z)) + Choline; catalysed by Phosphatidylserine synthase 1 (PTDSS1); EC 2.7.8.-
2. PS(14:0/16:1(9Z)) => PE(14:0/16:1(9Z)) + Carbon dioxide; catalysed by Phosphatidylserine decarboxylase proenzyme (PISD)
3. Ethanolamine + Adenosine triphosphate => Adenosine diphosphate + Hydrogen Ion + O-Phosphoethanolamine; catalysed by Choline kinase alpha (CHKA); EC 2.7.1.82
4. Cytidine triphosphate + O-Phosphoethanolamine => CDP-Ethanolamine + Pyrophosphate; catalysed by Ethanolamine-phosphate cytidylyltransferase (PCYT2); EC 2.7.7.14
5. CDP-Ethanolamine + DG(14:0/16:1(9Z)/0:0) => Cytidine monophosphate + PE(14:0/16:1(9Z)); catalysed by Choline/ethanolaminephosphotransferase 1 (CEPT1)

Linked pathways:
Phosphatidylcholine Biosynthesis via PC(14:0/16:1(9Z))

Proteins:
Phosphatidylserine synthase 1 (PTDSS1, P48651); Phosphatidylserine decarboxylase proenzyme (PISD, Q9UG56); Ethanolamine-phosphate cytidylyltransferase (PCYT2, Q99447); Choline/ethanolaminephosphotransferase 1 (CEPT1, Q9Y6K0); Choline kinase alpha (CHKA, P35790)

Metabolites:
Adenosine diphosphate; Adenosine triphosphate; CDP-Ethanolamine; Carbon dioxide; Choline; Cytidine monophosphate; Cytidine triphosphate; DG(14:0/16:1(9Z)/0:0); Ethanolamine; Hydrogen Ion; L-Serine; O-Phosphoethanolamine; PC(14:0/16:1(9Z)); PE(14:0/16:1(9Z)); PS(14:0/16:1(9Z)); Pyrophosphate

References:
PMID 22791820, PMID 10893425, PMID 19915674, PMID 1618328, PMID 16554811, PMID 15489334, PMID 9083101, PMID 14702039